purine nucleobases degradation II (anaerobic) in an organism or community that the file does not name
Subsystem of filtered-Reactions.tbl (DriesClose/Validation-PaRMMoSaHN), a genome-scale metabolic model of an organism or community that the file does not name. It holds 9 reactions and 7 genes.

1. acetyl-CoA:phosphate acetyltransferase (rxn00173_c0), EC 2.3.1.8
   Phosphate + Acetyl-CoA <-> CoA + Acetylphosphate  (cytosol)
   Genes: MAHDIM_09350
   KEGG R00230; MetaNetX MNXR103319

2. ATP:acetate phosphotransferase (rxn00225_c0), EC 2.7.2.1
   ATP + Acetate <-> ADP + Acetylphosphate  (cytosol)
   Genes: MAHDIM_11590 or MAHDIM_11595
   KEGG R00315; MetaNetX MNXR95269

3. 5,10-methylenetetrahydrofolate:NADP+ oxidoreductase (rxn00907_c0), EC 1.5.1.5
   NADP + 5-10-Methylenetetrahydrofolate <-> NADPH + 5-10-Methenyltetrahydrofolate  (cytosol)
   Genes: MAHDIM_05015
   KEGG R01220; MetaNetX MNXR101749

4. 5,10-Methenyltetrahydrofolate 5-hydrolase(decyclizing) (rxn01211_c0), EC 3.5.4.9
   H2O + 5-10-Methenyltetrahydrofolate <-> H+ + 10-Formyltetrahydrofolate  (cytosol)
   Genes: MAHDIM_05015
   KEGG R01655; MetaNetX MNXR101748

5. L-serine ammonia-lyase (rxn00165_c0), EC 4.3.1.19, 4.2.1.16
   L-Serine -> Pyruvate + NH3  (cytosol)
   Genes: MAHDIM_04865 and MAHDIM_04870
   KEGG R00220, R00223; MetaNetX MNXR104339

6. L-Serine hydro-lyase (deaminating) (rxn00426_c0), EC 4.3.1.17, 4.2.1.13
   L-Serine <-> H2O + Dehydroalanine  (cytosol)
   Genes: MAHDIM_04865 and MAHDIM_04870
   KEGG R00590; MetaNetX MNXR104344

7. 2-Aminoacrylate aminohydrolase (rxn14245_c0), EC 4.3.1.17, 4.2.1.13
   H2O + Dehydroalanine -> Pyruvate + NH3  (cytosol)
   Genes: MAHDIM_04865 and MAHDIM_04870
   KEGG R08698; MetaNetX MNXR94778

8. 5,10-Methylenetetrahydrofolate:glycine hydroxymethyltransferase (rxn00692_c0), EC 2.1.2.1
   H2O + Glycine + 5-10-Methylenetetrahydrofolate <-> L-Serine + Tetrahydrofolate  (cytosol)
   Genes: MAHDIM_03505
   KEGG R00945; MetaNetX MNXR100142

9. 5,10-methylenetetrahydromethanopterin:glycine hydroxymethyltransferase (rxn15964_c0), EC 2.1.2.1
   L-Serine + H4MPT -> H2O + Glycine + 5,10-Methylenetetrahydromethanopterin  (cytosol)
   Genes: MAHDIM_03505